Methane metabolism in an organism or community that the file does not name
Subsystem of bin30.mdl (vicru93/Community-scale-metabolic-modelling-in-AD), a genome-scale metabolic model of an organism or community that the file does not name. It holds 3 reactions and 6 genes.
The model file names no subsystems; reactions are grouped by the subsystem or pathway that their identifiers have in BiGG, VMH, KEGG or MetaCyc, so a group may be only a fragment of its pathway.

- ATP + D-fructose-6-phosphate → ADP + H+ + D-fructose-1,6-bisphosphate in the cytosol. ATP:D-fructose-6-phosphate 1-phosphotransferase (EC 2.7.1.11), encoded by bin30.fa_assembly.RAST.CDS.2111 and bin30.fa_assembly.RAST.CDS.832_mRNA and bin30.fa_assembly.RAST.CDS.2111_mRNA and bin30.fa_assembly.RAST.CDS.832.
- D-fructose-1,6-bisphosphate ⇌ Glycerone-phosphate + Glyceraldehyde3-phosphate in the cytosol. D-fructose-1,6-bisphosphate D-glyceraldehyde-3-phosphate-lyase (glycerone-phosphate-forming) (EC 4.1.2.13), encoded by bin30.fa_assembly.RAST.CDS.453 and bin30.fa_assembly.RAST.CDS.453_mRNA.
- GSH + Formaldehyde ⇌ S-(Hydroxymethyl)glutathione in the cytosol. S-(hydroxymethyl)glutathione synthase (EC 4.4.1.22), no gene assigned.